One subsystem of Fragaria_vesca_SEED_model (dengxiao01/model_contorl), a genome-scale metabolic model of Fragaria vesca: 15 reactions and 6 genes.
The model file names no subsystems; reactions are grouped by the subsystem or pathway that their identifiers have in BiGG, VMH, KEGG or MetaCyc, so a group may be only a fragment of its pathway.

1. FAD nucleotidohydrolase, EC 3.6.1.18, 3.6.1.9
   H2O + FAD → AMP + FMN + 2 H+  (cytosol_0)
   Genes: unknown gene

2. ATP:FMN adenylyltransferase, EC 2.7.7.2
   ATP + FMN ⇌ PPi + FAD  (cytosol_0)
   Genes: mrna09670.1-v1.0-hybrid

3. Riboflavin-5-phosphate phosphohydrolase (acid optimum), EC 3.1.3.-, 3.1.3.102, 3.1.3.2
   H2O + FMN ⇌ Phosphate + Riboflavin  (cytosol_0)
   Genes: unknown gene

4. ATP:riboflavin 5'-phosphotransferase, EC 2.7.1.26
   ATP + Riboflavin → ADP + FMN + H+  (cytosol_0)
   Genes: mrna30696.1-v1.0-hybrid

5. FAD nucleotidohydrolase, EC 3.6.1.18, 3.6.1.9
   H2O + FAD → AMP + FMN + 2 H+  (stroma_0)
   Genes: unknown gene

6. ATP:FMN adenylyltransferase, EC 2.7.7.2
   ATP + FMN ⇌ PPi + FAD  (stroma_0)
   Genes: unknown gene

7. Riboflavin-5-phosphate phosphohydrolase (acid optimum), EC 3.1.3.-, 3.1.3.102, 3.1.3.2
   H2O + FMN ⇌ Phosphate + Riboflavin  (stroma_0)
   Genes: unknown gene

8. ATP:riboflavin 5'-phosphotransferase, EC 2.7.1.26
   ATP + Riboflavin → ADP + FMN + H+  (stroma_0)
   Genes: mrna30696.1-v1.0-hybrid

9. GTP 7 8 8 9 dihydrolase diphosphate forming d0, EC 3.5.4.25
   3 H2O + GTP → PPi + Formate + 3 H+ + 2,5-Diamino-6-(5'-phosphoribosylamino)-4-pyrimidineone  (stroma_0)
   Genes: mrna16232.1-v1.0-hybrid or mrna13981.1-v1.0-hybrid

10. 2 5 Diamino 6 hydroxy 4 5 phosphoribosylamino pyrimidine 2 aminohydrolase d0, EC 3.5.4.26
   H2O + H+ + 2,5-Diamino-6-(5'-phosphoribosylamino)-4-pyrimidineone → NH3 + 5-Amino-6--5-phosphoribosylaminouracil  (stroma_0)
   Genes: mrna16813.1-v1.0-hybrid

11. 5-amino-6-(5-phosphoribitylamino)uracil:NADP+ 1'-oxidoreductase, EC 1.1.1.193
   NADP + 5-Amino-6--5-phosphoribitylaminouracil ⇌ NADPH + H+ + 5-Amino-6--5-phosphoribosylaminouracil  (stroma_0)
   Genes: mrna16813.1-v1.0-hybrid

12. pyrimidine phosphatase, EC 3.1.3.-, 3.1.3.104
   H2O + 5-Amino-6--5-phosphoribitylaminouracil ⇌ Phosphate + 4--1-D-Ribitylamino-5-aminouracil  (stroma_0)
   Genes: unknown gene

13. 5 amino 6 D ribitylaminouracil butanedionetransferase d0, EC 2.5.1.78
   4--1-D-Ribitylamino-5-aminouracil + 3-4-dihydroxy-2-butanone4-phosphate ⇌ 2 H2O + Phosphate + H+ + 6-7-Dimethyl-8--1-D-ribityllumazine  (stroma_0)
   Genes: unknown gene

14. 6 7 Dimethyl 8 1 D ribityllumazine 6 7 dimethyl 8 1 D ribityllumazine 2 3 butanediyltransferase d0, EC 2.5.1.9
   H+ + 2 6-7-Dimethyl-8--1-D-ribityllumazine → Riboflavin + 4--1-D-Ribitylamino-5-aminouracil  (stroma_0)
   Genes: mrna26933.1-v1.0-hybrid

15. D ribulose 5 phosphate formate lyase L 3 4 dihydroxybutan 2 one 4 phosphate forming d0, EC 4.1.99.12
   D-Ribulose5-phosphate → Formate + H+ + 3-4-dihydroxy-2-butanone4-phosphate  (stroma_0)
   Genes: mrna16232.1-v1.0-hybrid or mrna13981.1-v1.0-hybrid

Genes: mrna26933.1-v1.0-hybrid, mrna09670.1-v1.0-hybrid, mrna16232.1-v1.0-hybrid, mrna13981.1-v1.0-hybrid, mrna30696.1-v1.0-hybrid, mrna16813.1-v1.0-hybrid

Subsystem: Riboflavin metabolism